penicillin breakdown in an organism or community that the file does not name
Subsystem of iSSON_1240 (pascalaldo/bigg_models_data), a genome-scale metabolic model of an organism or community that the file does not name. It holds 3 reactions and 5 genes.
The model file names no subsystems; reactions are grouped by the subsystem or pathway that their identifiers have in BiGG, VMH, KEGG or MetaCyc, so a group may be only a fragment of its pathway.

1. 6 aminopenicillanic acid transport via outer membrane porin
   6 Aminopenicillanic acid [extracellular space] <=> 6 Aminopenicillanic acid [periplasm]
   Genes: SSON_0283 or SSON_0932 or SSON_1748 or SSON_2273

2. Penicillin Amidase, EC 3.5.1.11
   H2O + Penicillin G <=> 6 Aminopenicillanic acid + Phenylacetic acid  (periplasm)
   Genes: SSON_4482

3. Penicillin transport via outer membrane porin
   Penicillin G [extracellular space] <=> Penicillin G [periplasm]
   Genes: SSON_0283 or SSON_0932 or SSON_1748 or SSON_2273

Genes: SSON_0283, SSON_0932, SSON_1748, SSON_2273, SSON_4482